One subsystem of YL27 (AGStecher/OMM12-Resource), a genome-scale metabolic model of an organism or community that the file does not name: 34 reactions and 5 genes.

- ATP + CoA + Butyrate => H+ + AMP + PPi + Butyryl-CoA in the cytosol. Butanoate:CoA ligase (AMP-forming) (EC 6.2.1.2, 6.2.1.3), encoded by QQR07952_1.
- ATP + CoA + Palmitate => H+ + AMP + PPi + Palmitoyl-CoA in the cytosol. Palmitate:CoA ligase (AMP-forming) (EC 6.2.1.2, 6.2.1.3), encoded by QQR07952_1.
- H+ + NADPH + 2-trans-Hexadecenal => NADP + Hexadecanal in the cytosol. hexadecanal:NADP+ delta2-oxidoreductase (EC 1.3.1.27), encoded by QQR07879_1 or QQR08641_1 or QQR09214_1 or QQR10242_1.
- ATP + CoA + fa1 => AMP + PPi + fa1coa in the cytosol. FACOAL140(ISO) (EC 6.2.1.2, 6.2.1.3), encoded by QQR07952_1.
- ATP + CoA + fa4 => AMP + PPi + fa4coa in the cytosol. FACOAL150(anteiso) (EC 6.2.1.2, 6.2.1.3), encoded by QQR07952_1.
- ATP + CoA + fa3 => AMP + PPi + fa3coa in the cytosol. FACOAL150(ISO) (EC 6.2.1.2, 6.2.1.3), encoded by QQR07952_1.
- ATP + CoA + fa6 => AMP + PPi + fa6coa in the cytosol. FACOAL160(ISO) (EC 6.2.1.2, 6.2.1.3), encoded by QQR07952_1.
- ATP + CoA + fa12 => AMP + PPi + fa12coa in the cytosol. FACOAL170(anteiso) (EC 6.2.1.2, 6.2.1.3), encoded by QQR07952_1.
- ATP + CoA + fa11 => AMP + PPi + fa11coa in the cytosol. FACOAL170(ISO) (EC 6.2.1.2, 6.2.1.3), encoded by QQR07952_1.
- ATP + CoA + Myristic acid => H+ + AMP + PPi + Myristoyl-CoA in the cytosol. acyl-coenzyme A ligase (EC 6.2.1.2, 6.2.1.3), encoded by QQR07952_1.
- ATP [cytosol] + CoA [cytosol] + H+ [extracellular space] + Decanoate [extracellular space] => 2 H+ [cytosol] + AMP [cytosol] + PPi [cytosol] + Decanoyl-CoA [cytosol]. fatty-acid-CoA ligase (decanoate transport via vectoral Co-A coupling) (EC 6.2.1.2, 6.2.1.3), encoded by QQR07952_1.
- ATP [cytosol] + CoA [cytosol] + H+ [extracellular space] + ddca [extracellular space] => 2 H+ [cytosol] + AMP [cytosol] + PPi [cytosol] + Lauroyl-CoA [cytosol]. fatty-acid-CoA ligase (dodecanoate transport via vectoral Co-A coupling) (EC 6.2.1.2, 6.2.1.3), encoded by QQR07952_1.
- ATP [cytosol] + CoA [cytosol] + H+ [extracellular space] + Myristic acid [extracellular space] => 2 H+ [cytosol] + AMP [cytosol] + PPi [cytosol] + Myristoyl-CoA [cytosol]. fatty-acid-CoA ligase (tetradecanoate transport via vectoral Co-A coupling) (EC 6.2.1.2, 6.2.1.3), encoded by QQR07952_1.
- ATP [cytosol] + CoA [cytosol] + H+ [extracellular space] + tetradecenoate [extracellular space] => H+ [cytosol] + AMP [cytosol] + PPi [cytosol] + Tetradecenoyl-CoA [cytosol]. fatty-acid-CoA ligase (tetradecenoate transport via vectoral Co-A coupling) (EC 6.2.1.2, 6.2.1.3), encoded by QQR07952_1.
- ATP [cytosol] + CoA [cytosol] + H+ [extracellular space] + Palmitate [extracellular space] => 2 H+ [cytosol] + AMP [cytosol] + PPi [cytosol] + Palmitoyl-CoA [cytosol]. fatty-acid-CoA ligase (hexadecanoate transport via vectoral Co-A coupling) (EC 6.2.1.2, 6.2.1.3), encoded by QQR07952_1.
- ATP [cytosol] + CoA [cytosol] + H+ [extracellular space] + hexadecenoate [extracellular space] => H+ [cytosol] + AMP [cytosol] + PPi [cytosol] + Hexadecenoyl-CoA [cytosol]. fatty-acid-CoA ligase (hexadecenoate transport via vectoral Co-A coupling) (EC 6.2.1.2, 6.2.1.3), encoded by QQR07952_1.
- ATP [cytosol] + CoA [cytosol] + H+ [extracellular space] + ocdca [extracellular space] => 2 H+ [cytosol] + AMP [cytosol] + PPi [cytosol] + strcoa [cytosol]. fatty-acid-CoA ligase (octadecanoate transport via vectoral Co-A coupling) (EC 6.2.1.2, 6.2.1.3), encoded by QQR07952_1.
- ATP [cytosol] + CoA [cytosol] + H+ [extracellular space] + octadecenoate [extracellular space] => H+ [cytosol] + AMP [cytosol] + PPi [cytosol] + Octadecenoyl-CoA [cytosol]. fatty-acid-CoA ligase (octadecenoate transport via vectoral Co-A coupling) (EC 6.2.1.2, 6.2.1.3), encoded by QQR07952_1.
- ATP [cytosol] + CoA [cytosol] + H+ [extracellular space] + Hexanoate [extracellular space] => 2 H+ [cytosol] + AMP [cytosol] + PPi [cytosol] + Hexanoyl-CoA [cytosol]. fatty-acid-CoA ligase (hexanoate transport via vectoral Co-A coupling) (EC 6.2.1.2, 6.2.1.3), encoded by QQR07952_1.
- ATP [cytosol] + CoA [cytosol] + H+ [extracellular space] + octanoate [extracellular space] => 2 H+ [cytosol] + AMP [cytosol] + PPi [cytosol] + Octanoyl-CoA [cytosol]. fatty-acid-CoA ligase (octanoate transport via vectoral Co-A coupling) (EC 6.2.1.2, 6.2.1.3), encoded by QQR07952_1.
- ATP + CoA + octanoate => H+ + AMP + PPi + Octanoyl-CoA in the cytosol. octanoyl-CoA ligase (EC 6.2.1.2, 6.2.1.3), encoded by QQR07952_1.
- ATP + CoA + octadecynoate => AMP + PPi + Octadecynoyl-CoA in the cytosol. fatty-acid--CoA ligase (octadecynoate) (EC 6.2.1.2, 6.2.1.3), encoded by QQR07952_1.
- ATP + CoA + ocdca => H+ + AMP + PPi + strcoa in the cytosol. acyl-coenzyme A ligase (EC 6.2.1.2, 6.2.1.3), encoded by QQR07952_1.
- ATP + CoA + ddca => H+ + AMP + PPi + Lauroyl-CoA in the cytosol. acyl-coenzyme A ligase (EC 6.2.1.2, 6.2.1.3), encoded by QQR07952_1.
- ATP + CoA + Decanoate => H+ + AMP + PPi + Decanoyl-CoA in the cytosol. fatty-acid--CoA ligase (decanoate), peroxisomal (EC 6.2.1.2, 6.2.1.3), encoded by QQR07952_1.
- ATP + CoA + Fatty acid (Iso-C16:1) <=> H+ + AMP + PPi + Iso-C16:1 CoA in the cytosol. fatty-acid--CoA ligase (Iso-C16:1) (EC 6.2.1.2, 6.2.1.3), encoded by QQR07952_1.
- ATP + CoA + Fatty acid (Anteiso-C17:1) <=> H+ + AMP + PPi + Anteiso-C17:1 CoA in the cytosol. fatty-acid--CoA ligase (anteiso-C17:1) (EC 6.2.1.2, 6.2.1.3), encoded by QQR07952_1.
- ATP + CoA + Fatty acid (Iso-C17:1) <=> H+ + AMP + PPi + Iso-C17:1 CoA in the cytosol. fatty-acid--CoA ligase (Iso-C17:1) (EC 6.2.1.2, 6.2.1.3), encoded by QQR07952_1.
- ATP + CoA + fa1 => AMP + PPi + Iso-C14:0 CoA in the cytosol. fatty-acid--CoA ligase (Iso-C14:0) (EC 6.2.1.2, 6.2.1.3), encoded by QQR07952_1.
- ATP + CoA + fa4 => AMP + PPi + Anteiso-C15:0 CoA in the cytosol. fatty-acid--CoA ligase (anteiso-C15:0) (EC 6.2.1.2, 6.2.1.3), encoded by QQR07952_1.
- ATP + CoA + fa3 => AMP + PPi + Iso-C15:0 CoA in the cytosol. fatty-acid--CoA ligase (Iso-C15:0) (EC 6.2.1.2, 6.2.1.3), encoded by QQR07952_1.
- ATP + CoA + fa6 => AMP + PPi + Iso-C16:0 CoA in the cytosol. fatty-acid--CoA ligase (Iso-C16:0) (EC 6.2.1.2, 6.2.1.3), encoded by QQR07952_1.
- ATP + CoA + fa11 => AMP + PPi + Iso-C17:0 CoA in the cytosol. fatty-acid--CoA ligase (Iso-C17:0) (EC 6.2.1.2, 6.2.1.3), encoded by QQR07952_1.
- ATP + CoA + Oleate => H+ + AMP + PPi + cis-octadec-9-enoyl-coa in the cytosol. acyl coa transferase (c18:1(c9)) (EC 6.2.1.2, 6.2.1.3), encoded by QQR07952_1.

Genes: QQR07952_1, QQR07879_1, QQR08641_1, QQR09214_1, QQR10242_1

Subsystem: sphingosine and sphingosine-1-phosphate metabolism